Gut microbiome atlas model msp_0458: Phenylalanine metabolism
Organism: Catenibacterium mitsuokai (metagenomic species pangenome msp_0458)
8 reactions.
The model file names no subsystems; reactions are grouped by the subsystem or pathway that their identifiers have in BiGG, VMH, KEGG or MetaCyc, so a group may be only a fragment of its pathway.

1. acetaldehyde:NAD+ oxidoreductase (CoA-acetylating) (rxn00171), EC 1.2.1.10
   NAD + CoA + Acetaldehyde → NADH + Acetyl-CoA + H+  (cytosol)

2. L-Phenylalanine:2-oxoglutarate aminotransferase (rxn00493), EC 2.6.1.1, 2.6.1.1, 2.6.1.9, 2.6.1.5, 2.6.1.57, 2.6.1.58, 2.6.1.9
   2-Oxoglutarate + L-Phenylalanine ⇌ L-Glutamate + Phenylpyruvate  (cytosol)

3. Phenylpyruvate:oxygen oxidoreductase (hydroxylating,decarboxylating) (rxn00999), EC 1.13.11.27
   O2 + Phenylpyruvate → CO2 + 2-Hydroxyphenylacetate  (cytosol)

4. N-Benzoylglycine amidohydrolase (rxn01037), EC 3.5.1.32
   H2O + Hippurate ⇌ Glycine + Benzoate  (cytosol)

5. S-Adenosyl-L-methionine:caffeoyl-CoA 3-O-methyltransferase (rxn01426), EC 2.1.1.104
   S-Adenosyl-L-methionine + Caffeoyl-CoA → S-Adenosyl-homocysteine + H+ + Feruloyl-CoA  (cytosol)

6. Phenylpropanoate:NAD+ delta2-oxidoreductase (rxn01610), EC 1.3.1.31
   NADH + H+ + (E)-Cinnamate → NAD + Phenylpropanoate  (cytosol)

7. Phenylacetate:CoA ligase (rxn01842), EC 6.2.1.30
   ATP + CoA + PACT → PPi + AMP + Phenylacetyl-CoA  (cytosol)

8. (S)-3-hydroxyacyl-CoA:NAD+ oxidoreductase (rxn04750), EC 1.1.1.35
   NADH + H+ + 3-Oxoadipyl-CoA → NAD + (3S)-3-Hydroxyadipyl-CoA  (cytosol)